Vitamin B6 metabolism in Campylobacter jejuni subsp jejuni H22082
Subsystem of AGORA2 Campylobacter jejuni subsp jejuni H22082, a genome-scale metabolic model of Campylobacter jejuni subsp jejuni H22082, version 2.01. It holds 14 reactions and 14 genes.

- 2-(Acetamidomethylene)succinate + 2 H2O + H+ => Acetate + CO2 + Ammonium + Succinic semialdehyde in the cytosol. 2-(Acetamidomethylene)succinate amidohydrolase (deaminating,decarboxylating), encoded by WP_002860727.1 or CJJH22082_RS0105775.
- D-Erythrose 4-phosphate + H2O + NAD+ <=> 4-Phospho-D-erythronate + 2 H+ + NADH in the cytosol. Erythrose 4-phosphate dehydrogenase (EC 1.2.1.72), encoded by CJJH22082_RS0101005.
- 4-Phospho-D-erythronate + NAD+ <=> H+ + NADH + 2-Oxo-3-hydroxy-4-phosphobutanoate in the cytosol. Erythronate 4-phosphate (4per) dehydrogenase (EC 1.1.1.290), encoded by 885274.3.1032_4.peg.
- L-glutamate + 2-Oxo-3-hydroxy-4-phosphobutanoate <=> 2-Oxoglutarate + O-Phospho-4-hydroxy-L-threonine in the cytosol. O-Phospho-4-hydroxy-L-threonine:2-oxoglutarate aminotransferase (EC 2.6.1.52), encoded by 885274.3.107.peg.
- H2O + O-Phospho-4-hydroxy-L-threonine => 4-Hydroxy-L-threonine + phosphate in the cytosol. 4-Hydroxy-L-threonine synthase (EC 4.2.3.1), encoded by WP_002871729.1 or CJJH22082_RS0107960.
- NAD+ + O-Phospho-4-hydroxy-L-threonine <=> 2-Amino-3-oxo-4-phosphonooxybutyrate + H+ + NADH in the cytosol. NAD-dependent threonine 4-phosphate dehydrogenase (EC 1.1.1.262), encoded by 885274.3.676_6.peg.
- 2-Amino-3-oxo-4-phosphonooxybutyrate + H+ => 3-Amino-2-oxopropyl phosphate + CO2 in the cytosol. 4-hydroxythreonine-4-phosphate dehydrogenase (EC 1.1.1.262), encoded by CJJH22082_RS0103425 or WP_002867362.1.
- 3-Amino-2-oxopropyl phosphate + 1-deoxy-D-xylulose 5-phosphate => 2 H2O + H+ + Pyridoxine 5-phosphate + phosphate in the cytosol. pyridoxine 5-phosphate synthase (EC 2.6.99.2), encoded by 885274.3.675.peg.
- NAD+ + Pyridoxine 5-phosphate => H+ + NADH + Pyridoxal 5-phosphate in the cytosol. pyridoxine 5-phosphate oxidase (anaerboic (EC 1.4.3.5), no gene assigned.
- NAD+ + O-Phospho-4-hydroxy-L-threonine <=> 3-Amino-2-oxopropyl phosphate + CO2 + NADH in the cytosol. 4-(phosphonooxy)threonine:NAD oxidoreductase, encoded by CJJH22082_RS0103425 or WP_002867362.1.
- ATP + Pyridoxamine => ADP + H+ + Pyridoxamine 5-phosphate in the cytosol. Pyridoxamine Kinase (EC 2.7.1.35), encoded by WP_002851909.1 or CJJH22082_RS0102400.
- H2O + O2 + Pyridoxamine 5-phosphate => Hydrogen peroxide + Ammonium + Pyridoxal 5-phosphate in the cytosol. Pyridoxamine 5-Phosphate Oxidase (EC 1.4.3.5), encoded by WP_002871633.1.
- ATP + Pyridoxal => ADP + H+ + Pyridoxal 5-phosphate in the cytosol. Pyridoxal Kinase (EC 2.7.1.35), encoded by CJJH22082_RS0102400 or WP_002851909.1.
- ATP + Pyridoxine => ADP + H+ + Pyridoxine 5-phosphate in the cytosol. Pyridoxine Kinase (EC 2.7.1.35), encoded by CJJH22082_RS0102400 or WP_002851909.1.

Genes: WP_002860727.1, CJJH22082_RS0105775, WP_002871729.1, CJJH22082_RS0107960, CJJH22082_RS0103425, WP_002867362.1, CJJH22082_RS0101005, 885274.3.107.peg, 885274.3.675.peg, 885274.3.1032_4.peg, 885274.3.676_6.peg, WP_002871633.1, WP_002851909.1, CJJH22082_RS0102400